AGORA2 Escherichia coli KTE84: Tryptophan metabolism
Organism: Escherichia coli KTE84
18 reactions and 28 genes.

- 5-hydroxy-L-tryptophan + H+ → CO2 + Serotonin in the cytosol. 5-Hydroxy-L-Tryptophan Decarboxy-Lyase (EC 4.1.1.28), encoded by A1W3_RS20780 or WP_001005586.1.
- 5-hydroxykynurenine + H+ → 5-Hydroxykynurenamine + CO2 in the cytosol. 5-Hydroxykynurenamine Decarboxy-Lyase (EC 4.1.1.28), encoded by A1W3_RS20780 or WP_001005586.1.
- 2 Acetyl-CoA ⇌ Acetoacetyl-CoA + CoA in the cytosol. Acetyl Coenzyme A C-Acetyltransferase (EC 2.3.1.9), encoded by (WP_001593014.1 or A1W3_RS08195 or WP_001592425.1 or A1W3_RS00080 or A1W3_RS07630) or (WP_000656011.1 or A1W3_RS07630 or WP_001592380.1 or A1W3_RS00080 or A1W3_RS08195 or A1W3_RS05385).
- chorismate + L-glutamine → anthranilate + L-glutamate + H+ + Pyruvate in the cytosol. anthranilate synthase (EC 4.1.3.27), encoded by 1182690.3.1829_1.peg.
- anthranilate + 5-Phospho-alpha-D-ribose 1-diphosphate → Diphosphate + N-(5-Phospho-D-ribosyl)anthranilate in the cytosol. anthranilate phosphoribosyltransferase (EC 2.4.2.18), encoded by 1182690.3.1828_5.peg.
- N-(5-Phospho-D-ribosyl)anthranilate ⇌ 1-(2-Carboxyphenylamino)-1-deoxy-D-ribulose 5-phosphate in the cytosol. phosphoribosylanthranilate isomerase (EC 5.3.1.24), encoded by 1182690.3.1827_9_6.peg.
- 1-(2-Carboxyphenylamino)-1-deoxy-D-ribulose 5-phosphate + H+ → C-(3-Indolyl)-glycerol 3-phosphate + CO2 + H2O in the cytosol. indole-3-glycerol-phosphate synthase (EC 4.1.1.48), encoded by 1182690.3.1827_9_6.peg.
- C-(3-Indolyl)-glycerol 3-phosphate + L-serine → Glyceraldehyde 3-phosphate + H2O + L-tryptophan in the cytosol. tryptophan synthase (indoleglycerol phosphate) (EC 4.2.1.20), encoded by 1182690.3.1825_10.peg or 1182690.3.1826_11.peg.
- C-(3-Indolyl)-glycerol 3-phosphate ⇌ Glyceraldehyde 3-phosphate + Indole in the cytosol. (1S,2R)-1-C-(indol-3-yl)glycerol 3-phosphate (EC 4.2.1.20), encoded by (A1W3_RS12625 and A1W3_RS12630) or A1W3_RS16955.
- Indole + L-serine → H2O + L-tryptophan in the cytosol. tryptophan synthase (indole) (EC 4.2.1.122, 4.2.1.20), encoded by (A1W3_RS12625 and A1W3_RS12630) or A1W3_RS16955.
- H+ + L-tryptophan → CO2 + Tryptamine in the cytosol. L-Tryptophan Decarboxy-Lyase (EC 4.1.1.28), encoded by A1W3_RS20780 or WP_001005586.1.
- O2 + L-tryptophan → CO2 + H2O + Indole-3-acetamide in the cytosol. Tryptophan 2-monooxygenase (EC 1.13.12.3), no gene assigned.
- H2O + L-tryptophan → Indole + Ammonium + Pyruvate in the cytosol. Tryptophanase (L-tryptophan) irreversible, no gene assigned.
- chorismate + Ammonium → anthranilate + H2O + H+ + Pyruvate in the cytosol. anthranilate synthase 2 (EC 4.1.3.27), encoded by (A1W3_RS12610 and A1W3_RS12615) or (WP_000052182.1 or A1W3_RS17045).
- 5-(beta-Formylethyl)-4,6-dihydroxypicolinate + H2O + NADP+ ⇌ 5-(beta-Carboxyethyl)-4,6-dihydroxypicolinate + 2 H+ + NADPH in the cytosol. 5-(2-Formylethyl)-4,6-dihydroxypicolinate: NADP+ Oxidoreductase, encoded by WP_001289157.1 or WP_000799949.1 or A1W3_RS02535.
- 5-(beta-Formylethyl)-4,6-dihydroxypicolinate + H2O + NAD+ ⇌ 5-(beta-Carboxyethyl)-4,6-dihydroxypicolinate + 2 H+ + NADH in the cytosol. 5-(2-Formylethyl)-4,6-dihydroxypicolinate: NAD+ Oxidoreductase, encoded by A1W3_RS02535 or WP_000799949.1 or WP_001289157.1.
- 2 3-hydroxyanthranilate + 4 O2 → Cinnavalininate + 2 Hydrogen peroxide + 4 H+ + 2 superoxide in the cytosol. Catalase (EC 1.11.1.6), encoded by A1W3_RS20845 or A1W3_RS10940.
- cis,cis-2-amino-3-(3-oxoprop-1-enyl)but-2-enedioate + H+ → 2-aminomuconate 6-semialdehyde(1-) + CO2 in the cytosol. Picolinic Acid Decarboxylase (EC 4.1.1.45), encoded by WP_001309803.1.